chorismate biosynthesis from 3-dehydroquinate in an organism or community that the file does not name
Subsystem of filtered-Reactions.tbl (DriesClose/Validation-PaRMMoSaHN), a genome-scale metabolic model of an organism or community that the file does not name. It holds 3 reactions and 3 genes.

1. 3-Dehydroquinate hydro-lyase, EC 4.2.1.10
   5-Dehydroquinate → H2O + 3-Dehydroshikimate  (cytosol)
   Genes: BPNJPA_00985

2. Phosphoenolpyruvate:3-phosphoshikimate 5-O-(1-carboxyvinyl)-transferase, EC 2.5.1.19
   Phosphoenolpyruvate + 3-phosphoshikimate ⇌ Phosphate + 5-O--1-Carboxyvinyl-3-phosphoshikimate  (cytosol)
   Genes: BPNJPA_05320

3. 5-O-(1-Carboxyvinyl)-3-phosphoshikimate phosphate-lyase (chorismate-forming), EC 4.2.3.5, 4.6.1.4
   5-O--1-Carboxyvinyl-3-phosphoshikimate → Phosphate + Chorismate  (cytosol)
   Genes: BPNJPA_09155

Genes: BPNJPA_09155, BPNJPA_00985, BPNJPA_05320